# Microbial metabolism in diverse environments - Glycocaulis abyssi
KEGG pathway gaby01120
Organism: Glycocaulis abyssi (Prokaryotes > Bacteria > Alphaproteobacteria > Glycocaulis)
The steps and any description are KEGG's general ones. This genome's genes are matched to them by orthology.
Only part of this genome's gene assignments is listed here.
Class: Pathway map

[Pentose phosphate pathway, non-oxidative phase, fructose-6P => ribose-5P (module M00007, complete in this genome)]
1) D-Fructose 6-phosphate + D-Glyceraldehyde 3-phosphate <=> D-Erythrose 4-phosphate + D-Xylulose 5-phosphate (R01067, EC 2.2.1.1). Catalysed by transketolase: tkt (AB6B38_08310).
2) D-Erythrose 4-phosphate + D-Fructose 6-phosphate <=> Sedoheptulose 7-phosphate + D-Glyceraldehyde 3-phosphate. Sedoheptulose 7-phosphate + D-Glyceraldehyde 3-phosphate <=> D-Erythrose 4-phosphate + D-Fructose 6-phosphate (R08575, EC 2.2.1.2). Catalysed by transaldolase: fsa (AB6B38_08370).
3) Sedoheptulose 7-phosphate + D-Glyceraldehyde 3-phosphate <=> D-Ribose 5-phosphate + D-Xylulose 5-phosphate (R01641, EC 2.2.1.1). Catalysed by transketolase: tkt.
4) D-Xylulose 5-phosphate <=> D-Ribulose 5-phosphate. D-Ribulose 5-phosphate <=> D-Xylulose 5-phosphate (R01529, EC 5.1.3.1). Catalysed by ribulose-phosphate 3-epimerase: rpe (AB6B38_12660).
5) D-Ribulose 5-phosphate <=> D-Ribose 5-phosphate. D-Ribose 5-phosphate <=> D-Ribulose 5-phosphate (R01056, EC 5.3.1.6). Catalysed by ribose 5-phosphate isomerase A: rpiA (AB6B38_08960).

[Entner-Doudoroff pathway, glucose-6P => glyceraldehyde-3P + pyruvate (module M00008, complete in this genome)]
1) beta-D-Glucose 6-phosphate <=> D-Glucono-1,5-lactone 6-phosphate. beta-D-Glucose 6-phosphate + NADP+ <=> D-Glucono-1,5-lactone 6-phosphate + NADPH + H+ (R02736, EC 1.1.1.363, 1.1.1.49). Catalysed by glucose-6-phosphate 1-dehydrogenase: zwf (AB6B38_03875), zwf (AB6B38_06475).
2) D-Glucono-1,5-lactone 6-phosphate <=> 6-Phospho-D-gluconate. D-Glucono-1,5-lactone 6-phosphate + H2O <=> 6-Phospho-D-gluconate (R02035, EC 3.1.1.31). Catalysed by 6-phosphogluconolactonase: pgl (AB6B38_03870), pgl (AB6B38_06480).
3) 6-Phospho-D-gluconate <=> 2-Dehydro-3-deoxy-6-phospho-D-gluconate. 6-Phospho-D-gluconate <=> 2-Dehydro-3-deoxy-6-phospho-D-gluconate + H2O (R02036, EC 4.2.1.12). Catalysed by phosphogluconate dehydratase: edd (AB6B38_03865), edd (AB6B38_06485).
4) 2-Dehydro-3-deoxy-6-phospho-D-gluconate <=> D-Glyceraldehyde 3-phosphate + Pyruvate (R05605, EC 4.1.2.14). Catalysed by 2-dehydro-3-deoxyphosphogluconate aldolase / (4S)-4-hydroxy-2-oxoglutarate aldolase: eda (AB6B38_03860), eda (AB6B38_06490).

[Reductive pentose phosphate cycle (Calvin cycle) (module M00165, partly present)]
1) CO2 + D-Ribulose 1,5-bisphosphate <=> 3-Phospho-D-glycerate. Reaction R00024.
2) 3-Phospho-D-glycerate <=> 3-Phospho-D-glyceroyl phosphate. ATP + 3-Phospho-D-glycerate <=> ADP + 3-Phospho-D-glyceroyl phosphate (R01512, EC 2.7.2.3). Catalysed by phosphoglycerate kinase: pgk (AB6B38_09955).
3) 3-Phospho-D-glyceroyl phosphate <=> D-Glyceraldehyde 3-phosphate. D-Glyceraldehyde 3-phosphate + Orthophosphate + NAD+ <=> 3-Phospho-D-glyceroyl phosphate + NADH + H+ (R01061, EC 1.2.1.12). Catalysed by glyceraldehyde 3-phosphate dehydrogenase (phosphorylating): gap (AB6B38_09960).
4) D-Glyceraldehyde 3-phosphate <=> Glycerone phosphate (R01015, EC 5.3.1.1). Catalysed by triosephosphate isomerase (TIM): tpiA (AB6B38_03670).
5) D-Glyceraldehyde 3-phosphate + Glycerone phosphate <=> D-Fructose 1,6-bisphosphate. D-Fructose 1,6-bisphosphate <=> Glycerone phosphate + D-Glyceraldehyde 3-phosphate (R01068, EC 4.1.2.13). Catalysed by fructose-bisphosphate aldolase, class I: AB6B38_09950.
6) D-Fructose 1,6-bisphosphate <=> D-Fructose 6-phosphate. D-Fructose 1,6-bisphosphate + H2O <=> D-Fructose 6-phosphate + Orthophosphate (R00762, EC 3.1.3.11). Catalysed by fructose-1,6-bisphosphatase II / sedoheptulose-1,7-bisphosphatase: glpX (AB6B38_03365).
7) D-Fructose 6-phosphate + D-Glyceraldehyde 3-phosphate <=> D-Erythrose 4-phosphate + D-Xylulose 5-phosphate. Reaction R01067 (tkt), as in step 1 of module M00007.
8) D-Erythrose 4-phosphate + Glycerone phosphate <=> Sedoheptulose 1,7-bisphosphate. Sedoheptulose 1,7-bisphosphate <=> Glycerone phosphate + D-Erythrose 4-phosphate (R01829, EC 4.1.2.13). Catalysed by fructose-bisphosphate aldolase, class I: AB6B38_09950.
9) From the product of step 7: D-Erythrose 4-phosphate + D-Fructose 6-phosphate <=> Sedoheptulose 7-phosphate + D-Glyceraldehyde 3-phosphate. Reaction R08575 (fsa), as in step 2 of module M00007.
10) From the product of step 8: Sedoheptulose 1,7-bisphosphate <=> Sedoheptulose 7-phosphate. Sedoheptulose 1,7-bisphosphate + H2O <=> Sedoheptulose 7-phosphate + Orthophosphate (R01845, EC 3.1.3.11, 3.1.3.37). Catalysed by fructose-1,6-bisphosphatase II / sedoheptulose-1,7-bisphosphatase: glpX.
11) Sedoheptulose 7-phosphate + D-Glyceraldehyde 3-phosphate <=> D-Ribose 5-phosphate + D-Xylulose 5-phosphate. Reaction R01641 (tkt), as in step 3 of module M00007.
12) D-Ribose 5-phosphate <=> D-Ribulose 5-phosphate. Reaction R01056 (rpiA), as in step 5 of module M00007.
13) From the product of step 11: D-Xylulose 5-phosphate <=> D-Ribulose 5-phosphate. Reaction R01529 (rpe), as in step 4 of module M00007.
14) D-Ribulose 5-phosphate <=> D-Ribulose 1,5-bisphosphate. Reaction R01523.

[Pentose phosphate pathway (Pentose phosphate cycle) (module M00004, partly present)]
1) beta-D-Glucose 6-phosphate <=> D-Glucono-1,5-lactone 6-phosphate. Reaction R02736 (zwf), as in step 1 of module M00008. Alternatively: beta-D-Glucose 6-phosphate + NAD+ <=> D-Glucono-1,5-lactone 6-phosphate + NADH + H+ (R10907, EC 1.1.1.363). Catalysed by glucose-6-phosphate 1-dehydrogenase: zwf.
2) D-Glucono-1,5-lactone 6-phosphate <=> 6-Phospho-D-gluconate. Reaction R02035 (pgl), as in step 2 of module M00008.
3) 6-Phospho-D-gluconate <=> D-Ribulose 5-phosphate. Reaction R01528 or R10221.
4) D-Ribulose 5-phosphate <=> D-Xylulose 5-phosphate. Reaction R01529 (rpe), as in step 4 of module M00007.
5) From the product of step 3: D-Ribulose 5-phosphate <=> D-Ribose 5-phosphate. Reaction R01056 (rpiA), as in step 5 of module M00007.
6) D-Ribose 5-phosphate + D-Xylulose 5-phosphate <=> Sedoheptulose 7-phosphate + D-Glyceraldehyde 3-phosphate. Reaction R01641 (tkt), as in step 3 of module M00007.
7) Sedoheptulose 7-phosphate + D-Glyceraldehyde 3-phosphate <=> D-Erythrose 4-phosphate + D-Fructose 6-phosphate. Reaction R08575 (fsa), as in step 2 of module M00007.
8) D-Erythrose 4-phosphate + D-Xylulose 5-phosphate <=> D-Fructose 6-phosphate + D-Glyceraldehyde 3-phosphate. Reaction R01067 (tkt), as in step 1 of module M00007.
9) D-Fructose 6-phosphate <=> alpha-D-Glucose 6-phosphate. alpha-D-Glucose 6-phosphate <=> D-Fructose 6-phosphate (R13199, EC 5.3.1.9). Catalysed by glucose-6-phosphate isomerase: pgi (AB6B38_08315).
10) alpha-D-Glucose 6-phosphate <=> beta-D-Glucose 6-phosphate (R02739, EC 5.3.1.9). Catalysed by glucose-6-phosphate isomerase: pgi.

[Reductive citrate cycle (Arnon-Buchanan cycle) (module M00173, partly present)]
1) Acetyl-CoA <=> Pyruvate. Reaction R01196 or R10866.
2) Pyruvate <=> Phosphoenolpyruvate. ATP + Pyruvate + Orthophosphate <=> AMP + Phosphoenolpyruvate + Diphosphate (R00206, EC 2.7.9.1). Catalysed by pyruvate, orthophosphate dikinase: ppdK (AB6B38_06275).
3) Phosphoenolpyruvate <=> Oxaloacetate. Reaction R00345.
4) Oxaloacetate <=> (S)-Malate. (S)-Malate + NAD+ <=> Oxaloacetate + NADH + H+ (R00342, EC 1.1.1.37). Catalysed by malate dehydrogenase: mdh (AB6B38_11085).
5) (S)-Malate <=> Fumarate. (S)-Malate <=> Fumarate + H2O (R01082, EC 4.2.1.2). Catalysed by fumarate hydratase, class II: fumC (AB6B38_05530).
6) Fumarate <=> Succinate. Quinone + Succinate <=> Hydroquinone + Fumarate (R02164, EC 1.3.5.1). Catalysed by succinate dehydrogenase flavoprotein subunit: sdhA (AB6B38_08790); succinate dehydrogenase cytochrome b subunit: sdhC (AB6B38_08800); succinate dehydrogenase membrane anchor subunit: sdhD (AB6B38_08795).
7) Succinate <=> Succinyl-CoA. ATP + Succinate + CoA <=> ADP + Orthophosphate + Succinyl-CoA (R00405, EC 6.2.1.5). Catalysed by succinyl-CoA synthetase alpha subunit: sucD (AB6B38_10345); succinyl-CoA synthetase beta subunit: sucC (AB6B38_10325).
8) Succinyl-CoA <=> 2-Oxoglutarate. Reaction R01197.
9) 2-Oxoglutarate <=> Isocitrate. Isocitrate + NADP+ <=> 2-Oxoglutarate + CO2 + NADPH + H+ (R00267, EC 1.1.1.42). Catalysed by isocitrate dehydrogenase: AB6B38_06655.
10) Isocitrate <=> cis-Aconitate. Isocitrate <=> cis-Aconitate + H2O (R01900, EC 4.2.1.3). Catalysed by aconitate hydratase A / 2-methylisocitrate dehydratase: acnA (AB6B38_10635).
11) cis-Aconitate <=> Citrate. Citrate <=> cis-Aconitate + H2O (R01325, EC 4.2.1.3). Catalysed by aconitate hydratase A / 2-methylisocitrate dehydratase: acnA.
12) Citrate <=> (3S)-Citryl-CoA. Reaction R01322.
13) (3S)-Citryl-CoA <=> Oxaloacetate + Acetyl-CoA. Reaction R00354.

[Assimilatory sulfate reduction, sulfate => H2S (module M00176, partly present)]
1) Sulfate <=> Adenylyl sulfate. ATP + Sulfate <=> Diphosphate + Adenylyl sulfate (R00529, EC 2.7.7.4). Catalysed by bifunctional enzyme CysN/CysC: cysN (AB6B38_07340); sulfate adenylyltransferase subunit 2: cysD (AB6B38_07335).
2) Adenylyl sulfate <=> 3'-Phosphoadenylyl sulfate. ATP + Adenylyl sulfate <=> ADP + 3'-Phosphoadenylyl sulfate (R00509, EC 2.7.1.25). Catalysed by bifunctional enzyme CysN/CysC: cysN.
3) 3'-Phosphoadenylyl sulfate <=> Sulfite. Thioredoxin + 3'-Phosphoadenylyl sulfate <=> Thioredoxin disulfide + Sulfite + Adenosine 3',5'-bisphosphate (R02021, EC 1.8.4.8). Catalysed by phosphoadenosine phosphosulfate reductase: AB6B38_02760.
4) Sulfite <=> Hydrogen sulfide. Reaction R00858 or R00859.

[Further reactions]
- Acetyl-CoA <=> Malonyl-CoA. ATP + Acetyl-CoA + HCO3- <=> ADP + Orthophosphate + Malonyl-CoA (R00742, EC 6.4.1.2). Catalysed by acetyl-CoA carboxylase, biotin carboxylase subunit: accC (AB6B38_02575); acetyl-CoA carboxylase carboxyl transferase subunit beta: accD (AB6B38_10515); acetyl-CoA carboxylase biotin carboxyl carrier protein: accB (AB6B38_02580).
- 3-Hydroxypropionyl-CoA <=> Propenoyl-CoA. 3-Hydroxypropionyl-CoA <=> Propenoyl-CoA + H2O (R03045, EC 4.2.1.17). Catalysed by 3-hydroxyacyl-CoA dehydrogenase / enoyl-CoA hydratase / 3-hydroxybutyryl-CoA epimerase: AB6B38_07905.
- (S)-Methylmalonyl-CoA <=> (R)-Methylmalonyl-CoA. (R)-Methylmalonyl-CoA <=> (S)-Methylmalonyl-CoA (R02765, EC 5.1.99.1). Catalysed by methylmalonyl-CoA/ethylmalonyl-CoA epimerase: mce (AB6B38_03515).
- Crotonoyl-CoA <=> (S)-3-Hydroxybutanoyl-CoA. (S)-3-Hydroxybutanoyl-CoA <=> Crotonoyl-CoA + H2O (R03026, EC 4.2.1.17). Catalysed by 3-hydroxyacyl-CoA dehydrogenase / enoyl-CoA hydratase / 3-hydroxybutyryl-CoA epimerase: AB6B38_07905.
- (S)-3-Hydroxybutanoyl-CoA <=> Acetoacetyl-CoA. (S)-3-Hydroxybutanoyl-CoA + NAD+ <=> Acetoacetyl-CoA + NADH + H+ (R01975, EC 1.1.1.35). Catalysed by 3-hydroxyacyl-CoA dehydrogenase / enoyl-CoA hydratase / 3-hydroxybutyryl-CoA epimerase: AB6B38_07905.
- Acetoacetyl-CoA <=> Acetyl-CoA. 2 Acetyl-CoA <=> CoA + Acetoacetyl-CoA (R00238, EC 2.3.1.9). Catalysed by acetyl-CoA C-acetyltransferase: AB6B38_05975.
- (2S)-Ethylmalonyl-CoA <=> (2R)-Ethylmalonyl-CoA (R09979, EC 5.1.99.1). Catalysed by methylmalonyl-CoA/ethylmalonyl-CoA epimerase: mce.
- Oxaloacetate + Acetyl-CoA <=> Citrate. Citrate + CoA <=> Acetyl-CoA + H2O + Oxaloacetate (R00351, EC 2.3.3.1). Catalysed by citrate synthase: gltA (AB6B38_03620).
- Isocitrate <=> Oxalosuccinate. Isocitrate + NADP+ <=> Oxalosuccinate + NADPH + H+ (R01899, EC 1.1.1.42). Catalysed by isocitrate dehydrogenase: AB6B38_06655.
- Oxalosuccinate <=> 2-Oxoglutarate. Oxalosuccinate <=> 2-Oxoglutarate + CO2 (R00268, EC 1.1.1.42). Catalysed by isocitrate dehydrogenase: AB6B38_06655.
- 2-Oxoglutarate <=> L-Glutamate. L-Glutamate + NADP+ + H2O <=> 2-Oxoglutarate + Ammonia + NADPH + H+ (R00248, EC 1.4.1.13). Catalysed by glutamate synthase (NADPH) large chain: gltB (AB6B38_10170).
- Glutaryl-CoA <=> Crotonoyl-CoA. Glutaryl-CoA + Electron-transferring flavoprotein <=> Crotonoyl-CoA + Reduced electron-transferring flavoprotein + CO2 (R02488, EC 1.3.8.6). Catalysed by glutaryl-CoA dehydrogenase: AB6B38_06615.
- Glycine <=> L-Serine. 5,10-Methylenetetrahydrofolate + Glycine + H2O <=> Tetrahydrofolate + L-Serine (R00945, EC 2.1.2.1). Catalysed by glycine hydroxymethyltransferase: glyA (AB6B38_04450).
- 2-Phospho-D-glycerate <=> Phosphoenolpyruvate. 2-Phospho-D-glycerate <=> Phosphoenolpyruvate + H2O (R00658, EC 4.2.1.11). Catalysed by enolase 1/2/3: eno (AB6B38_03700).
- trans-Cinnamate <=> cis-3-(3-Carboxyethenyl)-3,5-cyclohexadiene-1,2-diol. trans-Cinnamate + Oxygen + NADH + H+ <=> cis-3-(3-Carboxyethenyl)-3,5-cyclohexadiene-1,2-diol + NAD+ (R06783, EC 1.14.12.19). Catalysed by 3-phenylpropionate/trans-cinnamate dioxygenase ferredoxin reductase component: AB6B38_09810.
- 5-Carboxy-2-pentenoyl-CoA <=> (3S)-3-Hydroxyadipyl-CoA. 5-Carboxy-2-pentenoyl-CoA + H2O <=> (3S)-3-Hydroxyadipyl-CoA (R06942, EC 4.2.1.17). Catalysed by 3-hydroxyacyl-CoA dehydrogenase / enoyl-CoA hydratase / 3-hydroxybutyryl-CoA epimerase: AB6B38_07905.
- (3S)-3-Hydroxyadipyl-CoA <=> 3-Oxoadipyl-CoA. (3S)-3-Hydroxyadipyl-CoA + NAD+ <=> 3-Oxoadipyl-CoA + NADH + H+ (R06941, EC 1.1.1.35). Catalysed by 3-hydroxyacyl-CoA dehydrogenase / enoyl-CoA hydratase / 3-hydroxybutyryl-CoA epimerase: AB6B38_07905.
- Acetate <=> Acetyl-CoA. ATP + Acetate + CoA <=> AMP + Diphosphate + Acetyl-CoA (R00235, EC 6.2.1.1). Catalysed by acetyl-CoA synthetase: acs (AB6B38_11060).
- 5,10-Methylenetetrahydrofolate <=> 5-Methyltetrahydrofolate. 5-Methyltetrahydrofolate + NAD+ <=> 5,10-Methylenetetrahydrofolate + NADH + H+ (R07168, EC 1.5.1.54). Catalysed by methylenetetrahydrofolate reductase (NADH): metF (AB6B38_13895).
- (2R)-3-Sulfolactate <=> 3-Sulfopyruvate. (2R)-3-Sulfolactate + NAD+ <=> 3-Sulfopyruvate + NADH + H+ (R07136, EC 1.1.1.37). Catalysed by malate dehydrogenase: mdh.
- D-Galacturonate <=> D-Tagaturonate (R01983, EC 5.3.1.12). Catalysed by glucuronate isomerase: uxaC (AB6B38_06540).
- 3-(Methylthio)propanoyl-CoA <=> 3-(Methylthio)acryloyl-CoA. 3-(Methylthio)propanoyl-CoA + Acceptor <=> 3-(Methylthio)acryloyl-CoA + Reduced acceptor (R11130, EC 1.3.99.41). Catalysed by 3-(methylsulfanyl)propanoyl-CoA dehydrogenase: AB6B38_07920.
- (Z)-But-2-ene-1,2,3-tricarboxylate <=> (2S,3R)-3-Hydroxybutane-1,2,3-tricarboxylate. (2S,3R)-3-Hydroxybutane-1,2,3-tricarboxylate <=> (Z)-But-2-ene-1,2,3-tricarboxylate + H2O (R04425, EC 4.2.1.99). Catalysed by aconitate hydratase A / 2-methylisocitrate dehydratase: acnA.
- (S)-Malate <=> Glyoxylate. (S)-Malate + CoA <=> Acetyl-CoA + H2O + Glyoxylate (R00472, EC 2.3.3.9). Catalysed by malate synthase: aceB (AB6B38_06685).
- Pyruvate <=> Acetyl-CoA. Pyruvate + CoA + NAD+ <=> Acetyl-CoA + CO2 + NADH + H+ (R00209, EC 1.2.1.104). Catalysed by pyruvate dehydrogenase E1 component subunit alpha: pdhA (AB6B38_03710); dihydrolipoyl dehydrogenase: lpdA (AB6B38_03740), lpdA (AB6B38_09225), lpdA (AB6B38_10375); pyruvate dehydrogenase E2 component (dihydrolipoyllysine-residue acetyltransferase): AB6B38_03730.
- L-Glutamate <=> L-Glutamine. 2 L-Glutamate + NADP+ <=> L-Glutamine + 2-Oxoglutarate + NADPH + H+ (R00114, EC 1.4.1.13). Catalysed by glutamate synthase (NADPH) large chain: gltB.
- 2-Oxoglutarate <=> Succinyl-CoA. 2-Oxoglutarate + CoA + NAD+ <=> Succinyl-CoA + CO2 + NADH + H+ (R08549, EC 1.2.1.105). Catalysed by dihydrolipoyl dehydrogenase: lpdA; 2-oxoglutarate dehydrogenase E2 component (dihydrolipoamide succinyltransferase): odhB (AB6B38_10365).
- L-Glutamate <=> L-Glutamyl-tRNA(Glu). tRNA(Glu) + L-Glutamate + ATP <=> L-Glutamyl-tRNA(Glu) + Diphosphate + AMP (R05578, EC 6.1.1.17). Catalysed by glutamyl-tRNA synthetase: gltX (AB6B38_03625), gltX (AB6B38_04800).
- 5-Aminolevulinate <=> Porphobilinogen. 2 5-Aminolevulinate <=> Porphobilinogen + 2 H2O (R00036, EC 4.2.1.24). Catalysed by porphobilinogen synthase: hemB (AB6B38_04495).
- Porphobilinogen <=> Hydroxymethylbilane. 4 Porphobilinogen + H2O <=> Hydroxymethylbilane + 4 Ammonia (R00084, EC 2.5.1.61). Catalysed by hydroxymethylbilane synthase: hemC (AB6B38_10815).
- Uroporphyrinogen III <=> Precorrin 2. 2 S-Adenosyl-L-methionine + Uroporphyrinogen III <=> 2 S-Adenosyl-L-homocysteine + Precorrin 2 (R03194, EC 2.1.1.107). Catalysed by uroporphyrin-III C-methyltransferase / precorrin-2 dehydrogenase / sirohydrochlorin ferrochelatase: cysG (AB6B38_02745).
- Precorrin 2 <=> Sirohydrochlorin. Precorrin 2 + NAD+ <=> Sirohydrochlorin + NADH + H+ (R03947, EC 1.3.1.76). Catalysed by uroporphyrin-III C-methyltransferase / precorrin-2 dehydrogenase / sirohydrochlorin ferrochelatase: cysG.
- Isocitrate <=> Glyoxylate. Isocitrate <=> Succinate + Glyoxylate (R00479, EC 4.1.3.1). Catalysed by isocitrate/methylisocitrate lyase: aceA (AB6B38_06695).
- 3-Phospho-D-glycerate <=> 3-Phosphonooxypyruvate. 3-Phospho-D-glycerate + NAD+ <=> 3-Phosphonooxypyruvate + NADH + H+ (R01513, EC 1.1.1.95). Catalysed by D-3-phosphoglycerate dehydrogenase / 2-oxoglutarate reductase: serA (AB6B38_08420).
- L-Serine <=> O-Acetyl-L-serine. L-Serine + Acetyl-CoA <=> O-Acetyl-L-serine + CoA (R00586, EC 2.3.1.30). Catalysed by serine O-acetyltransferase: cysE (AB6B38_02000).
- L-Serine <=> 5,10-Methylenetetrahydromethanopterin. L-Serine + 5,6,7,8-Tetrahydromethanopterin <=> 5,10-Methylenetetrahydromethanopterin + Glycine + H2O (R09099, EC 2.1.2.1). Catalysed by glycine hydroxymethyltransferase: glyA.
- 2-Phospho-D-glycerate <=> 3-Phospho-D-glycerate (R01518, EC 5.4.2.11). Catalysed by 2,3-bisphosphoglycerate-dependent phosphoglycerate mutase: gpmA (AB6B38_13820).
- alpha-D-Glucose 6-phosphate <=> beta-D-Fructose 6-phosphate (R02740, EC 5.3.1.9). Catalysed by glucose-6-phosphate isomerase: pgi.
- Homogentisate <=> 4-Maleylacetoacetate. Homogentisate + Oxygen <=> 4-Maleylacetoacetate (R02519, EC 1.13.11.5). Catalysed by homogentisate 1,2-dioxygenase: AB6B38_09155.
- 4-Maleylacetoacetate <=> 4-Fumarylacetoacetate (R03181, EC 5.2.1.2). Catalysed by maleylacetoacetate isomerase: maiA (AB6B38_02725).
- 2-Dehydro-3-deoxy-D-gluconate <=> (4S)-4,6-Dihydroxy-2,5-dioxohexanoate. 2-Dehydro-3-deoxy-D-gluconate + NAD+ <=> (4S)-4,6-Dihydroxy-2,5-dioxohexanoate + NADH + H+ (R01542, EC 1.1.1.127). Catalysed by 2-dehydro-3-deoxy-D-gluconate 5-dehydrogenase: kduD (AB6B38_06530).
- L-Aspartate 4-semialdehyde <=> (2S,4S)-4-Hydroxy-2,3,4,5-tetrahydrodipicolinate. L-Aspartate 4-semialdehyde + Pyruvate <=> (2S,4S)-4-Hydroxy-2,3,4,5-tetrahydrodipicolinate + H2O (R10147, EC 4.3.3.7). Catalysed by 4-hydroxy-tetrahydrodipicolinate synthase: dapA (AB6B38_04625).
- 3-Hydroxypimeloyl-CoA <=> 3-Oxopimeloyl-CoA. 3-Hydroxypimeloyl-CoA + NAD+ <=> 3-Oxopimeloyl-CoA + NADH + H+ (R05305, EC 1.1.1.35). Catalysed by 3-hydroxyacyl-CoA dehydrogenase / enoyl-CoA hydratase / 3-hydroxybutyryl-CoA epimerase: AB6B38_07905.
- Ammonia <=> L-Glutamine. ATP + L-Glutamate + Ammonia <=> ADP + Orthophosphate + L-Glutamine (R00253, EC 6.3.1.2). Catalysed by glutamine synthetase: glnA (AB6B38_04675).
- 3'-Phosphoadenylyl sulfate <=> Adenylyl sulfate. 3'-Phosphoadenylyl sulfate + H2O <=> Adenylyl sulfate + Orthophosphate (R00508, EC 3.1.3.7). Catalysed by 3'(2'), 5'-bisphosphate nucleotidase: cysQ (AB6B38_08410).
- D-Glucose 1-phosphate <=> UDP-glucose. UTP + D-Glucose 1-phosphate <=> Diphosphate + UDP-glucose (R00289, EC 2.7.7.9). Catalysed by UTP--glucose-1-phosphate uridylyltransferase: galU (AB6B38_13865).
- D-Fructose 1-phosphate <=> Glycerone phosphate. D-Fructose 1-phosphate <=> Glycerone phosphate + D-Glyceraldehyde (R02568, EC 4.1.2.13). Catalysed by fructose-bisphosphate aldolase, class I: AB6B38_09950.
- D-Glucuronate <=> D-Fructuronate (R01482, EC 5.3.1.12). Catalysed by glucuronate isomerase: uxaC.
- Pyridoxamine <=> Pyridoxal. Pyridoxamine + H2O + Oxygen <=> Pyridoxal + Ammonia + Hydrogen peroxide (R01710, EC 1.4.3.5). Catalysed by pyridoxamine 5'-phosphate oxidase: pdxH (AB6B38_07230).
- Pyridoxine <=> Pyridoxal. Pyridoxine + Oxygen <=> Pyridoxal + Hydrogen peroxide (R01711, EC 1.4.3.5). Catalysed by pyridoxamine 5'-phosphate oxidase: pdxH.
- O-Phospho-L-homoserine <=> L-Threonine. O-Phospho-L-homoserine + H2O <=> L-Threonine + Orthophosphate (R01466, EC 4.2.3.1). Catalysed by threonine synthase: thrC (AB6B38_12525).
- N-Succinyl-LL-2,6-diaminoheptanedioate <=> LL-2,6-Diaminoheptanedioate. N-Succinyl-LL-2,6-diaminoheptanedioate + H2O <=> Succinate + LL-2,6-Diaminoheptanedioate (R02734, EC 3.5.1.18). Catalysed by succinyl-diaminopimelate desuccinylase: dapE (AB6B38_02075).
- LL-2,6-Diaminoheptanedioate <=> meso-2,6-Diaminoheptanedioate (R02735, EC 5.1.1.7). Catalysed by diaminopimelate epimerase: dapF (AB6B38_11000).
- (2E)-5-Methylhexa-2,4-dienoyl-CoA <=> 3-Hydroxy-5-methylhex-4-enoyl-CoA. (2E)-5-Methylhexa-2,4-dienoyl-CoA + H2O <=> 3-Hydroxy-5-methylhex-4-enoyl-CoA (R08093, EC 4.2.1.17). Catalysed by 3-hydroxyacyl-CoA dehydrogenase / enoyl-CoA hydratase / 3-hydroxybutyryl-CoA epimerase: AB6B38_07905.
- 3-Hydroxy-5-methylhex-4-enoyl-CoA <=> 5-Methyl-3-oxo-4-hexenoyl-CoA. 3-Hydroxy-5-methylhex-4-enoyl-CoA + NAD+ <=> 5-Methyl-3-oxo-4-hexenoyl-CoA + NADH + H+ (R08094, EC 1.1.1.35). Catalysed by 3-hydroxyacyl-CoA dehydrogenase / enoyl-CoA hydratase / 3-hydroxybutyryl-CoA epimerase: AB6B38_07905.
- O-Phospho-L-serine <=> 3-Phosphonooxypyruvate. O-Phospho-L-serine + 2-Oxoglutarate <=> 3-Phosphonooxypyruvate + L-Glutamate (R04173, EC 2.6.1.52). Catalysed by phosphoserine aminotransferase: AB6B38_13710.
- 2,3,4,5-Tetrahydrodipicolinate <=> (2S,4S)-4-Hydroxy-2,3,4,5-tetrahydrodipicolinate. 2,3,4,5-Tetrahydrodipicolinate + NAD+ + H2O <=> (2S,4S)-4-Hydroxy-2,3,4,5-tetrahydrodipicolinate + NADH + H+ (R04198, EC 1.17.1.8). Catalysed by 4-hydroxy-tetrahydrodipicolinate reductase: dapB (AB6B38_11675).
- 2,3,4,5-Tetrahydrodipicolinate <=> (2S,4S)-4-Hydroxy-2,3,4,5-tetrahydrodipicolinate. 2,3,4,5-Tetrahydrodipicolinate + NADP+ + H2O <=> (2S,4S)-4-Hydroxy-2,3,4,5-tetrahydrodipicolinate + NADPH + H+ (R04199, EC 1.17.1.8). Catalysed by 4-hydroxy-tetrahydrodipicolinate reductase: dapB.
- 2,3,4,5-Tetrahydrodipicolinate <=> N-Succinyl-2-L-amino-6-oxoheptanedioate. Succinyl-CoA + 2,3,4,5-Tetrahydrodipicolinate + H2O <=> CoA + N-Succinyl-2-L-amino-6-oxoheptanedioate (R04365, EC 2.3.1.117). Catalysed by 2,3,4,5-tetrahydropyridine-2,6-dicarboxylate N-succinyltransferase: dapD (AB6B38_08970).
- Phenylpropanoate <=> cis-3-(Carboxy-ethyl)-3,5-cyclo-hexadiene-1,2-diol. Phenylpropanoate + Oxygen + NADH + H+ <=> cis-3-(Carboxy-ethyl)-3,5-cyclo-hexadiene-1,2-diol + NAD+ (R06782, EC 1.14.12.19). Catalysed by 3-phenylpropionate/trans-cinnamate dioxygenase ferredoxin reductase component: AB6B38_09810.
- Thiobenzamide <=> Thiobenzamide S-oxide. Thiobenzamide + Oxygen + NADPH + H+ <=> Thiobenzamide S-oxide + NADP+ + H2O (R07836, EC 1.14.13.-). Catalysed by monooxygenase: AB6B38_12595.
- Thiobenzamide S-oxide <=> Thiobenzamide S,S-dioxide. Thiobenzamide S-oxide + NADPH + H+ + Oxygen <=> Thiobenzamide S,S-dioxide + NADP+ + H2O (R07837, EC 1.14.13.-). Catalysed by monooxygenase: AB6B38_12595.

[Modules complete in this genome]
- Pentose phosphate pathway, non-oxidative phase, fructose-6P => ribose-5P (M00007)
- Entner-Doudoroff pathway, glucose-6P => glyceraldehyde-3P + pyruvate (M00008)
- CAM (Crassulacean acid metabolism), light (M00169)
